A KEGG organism pathway
Organism: Bifidobacterium longum subsp. longum KACC 91563 (Prokaryotes > Bacteria > Actinomycetota > Bifidobacterium)
Projected from a reference pathway through KEGG orthologs, so not all of it need apply to this organism.

Reaction sequence 1:
1. beta-D-Glucose 6-phosphate <=> D-Glucono-1,5-lactone 6-phosphate. beta-D-Glucose 6-phosphate + NADP+ <=> D-Glucono-1,5-lactone 6-phosphate + NADPH + H+ (R02736, EC 1.1.1.363, 1.1.1.49). Catalysed by glucose-6-phosphate 1-dehydrogenase: BLNIAS_02536. Alternatively: beta-D-Glucose 6-phosphate + NAD+ <=> D-Glucono-1,5-lactone 6-phosphate + NADH + H+ (R10907, EC 1.1.1.363). Catalysed by glucose-6-phosphate 1-dehydrogenase: BLNIAS_02536.
2. D-Glucono-1,5-lactone 6-phosphate <=> 6-Phospho-D-gluconate. D-Glucono-1,5-lactone 6-phosphate + H2O <=> 6-Phospho-D-gluconate (R02035, EC 3.1.1.31). Catalysed by 6-phosphogluconolactonase: magB (BLNIAS_02539).
3. 6-Phospho-D-gluconate <=> D-Ribulose 5-phosphate. 6-Phospho-D-gluconate + NADP+ <=> D-Ribulose 5-phosphate + CO2 + NADPH + H+ (R01528, EC 1.1.1.44). Catalysed by 6-phosphogluconate dehydrogenase: BLNIAS_02541. Alternatively: 6-Phospho-D-gluconate + NAD+ <=> D-Ribulose 5-phosphate + CO2 + NADH + H+ (R10221, EC 1.1.1.343). Catalysed by 6-phosphogluconate dehydrogenase: BLNIAS_02541.
4. D-Ribulose 5-phosphate <=> D-Xylulose 5-phosphate (R01529, EC 5.1.3.1). Catalysed by ribulose-phosphate 3-epimerase: rpe (BLNIAS_01449).
5. From the product of step 3: D-Ribulose 5-phosphate <=> D-Ribose 5-phosphate. D-Ribose 5-phosphate <=> D-Ribulose 5-phosphate (R01056, EC 5.3.1.6). Catalysed by ribose 5-phosphate isomerase A: BLNIAS_00341.
6. D-Ribose 5-phosphate + D-Xylulose 5-phosphate <=> Sedoheptulose 7-phosphate + D-Glyceraldehyde 3-phosphate. Sedoheptulose 7-phosphate + D-Glyceraldehyde 3-phosphate <=> D-Ribose 5-phosphate + D-Xylulose 5-phosphate (R01641, EC 2.2.1.1). Catalysed by transketolase: BLNIAS_01365.
7. Sedoheptulose 7-phosphate + D-Glyceraldehyde 3-phosphate <=> D-Erythrose 4-phosphate + D-Fructose 6-phosphate (R08575, EC 2.2.1.2). Catalysed by transaldolase: BLNIAS_01362.
8. D-Erythrose 4-phosphate + D-Xylulose 5-phosphate <=> D-Fructose 6-phosphate + D-Glyceraldehyde 3-phosphate. D-Fructose 6-phosphate + D-Glyceraldehyde 3-phosphate <=> D-Erythrose 4-phosphate + D-Xylulose 5-phosphate (R01067, EC 2.2.1.1). Catalysed by transketolase: BLNIAS_01365.
9. D-Fructose 6-phosphate <=> alpha-D-Glucose 6-phosphate. alpha-D-Glucose 6-phosphate <=> D-Fructose 6-phosphate (R13199, EC 5.3.1.9). Catalysed by glucose-6-phosphate isomerase: BLNIAS_02315.
10. alpha-D-Glucose 6-phosphate <=> beta-D-Glucose 6-phosphate (R02739, EC 5.1.3.15, 5.3.1.9). Catalysed by glucose-6-phosphate 1-epimerase: BLNIAS_02577; glucose-6-phosphate isomerase: BLNIAS_02315.

Reaction sequence 2:
1. Acetyl-CoA <=> Acetyl phosphate. Acetyl-CoA + Orthophosphate <=> CoA + Acetyl phosphate (R00230, EC 2.3.1.8). Catalysed by phosphate acetyltransferase: BLNIAS_01817.
2. Acetyl phosphate <=> Acetate. ATP + Acetate <=> ADP + Acetyl phosphate (R00315, EC 2.7.2.1). Catalysed by acetate kinase: ackA (BLNIAS_01819).

Reaction sequence 3 (genes listed for only part of it):
1. CO2 + D-Ribulose 1,5-bisphosphate <=> 3-Phospho-D-glycerate. Reaction R00024. No gene is listed for this step.
2. 3-Phospho-D-glycerate <=> 3-Phospho-D-glyceroyl phosphate. ATP + 3-Phospho-D-glycerate <=> ADP + 3-Phospho-D-glyceroyl phosphate (R01512, EC 2.7.2.3). Catalysed by phosphoglycerate kinase: BLNIAS_01349.
3. 3-Phospho-D-glyceroyl phosphate <=> D-Glyceraldehyde 3-phosphate. D-Glyceraldehyde 3-phosphate + Orthophosphate + NAD+ <=> 3-Phospho-D-glyceroyl phosphate + NADH + H+ (R01061, EC 1.2.1.12). Catalysed by glyceraldehyde 3-phosphate dehydrogenase (phosphorylating): BLNIAS_01052.
4. D-Glyceraldehyde 3-phosphate <=> Glycerone phosphate (R01015, EC 5.3.1.1). Catalysed by triosephosphate isomerase (TIM): BLNIAS_01351.
5. D-Glyceraldehyde 3-phosphate + Glycerone phosphate <=> D-Fructose 1,6-bisphosphate. D-Fructose 1,6-bisphosphate <=> Glycerone phosphate + D-Glyceraldehyde 3-phosphate (R01068, EC 4.1.2.13). Catalysed by fructose-bisphosphate aldolase, class II: BLNIAS_02699.
6. D-Fructose 1,6-bisphosphate <=> D-Fructose 6-phosphate. Reaction R00762. No gene is listed for this step.
7. D-Fructose 6-phosphate + D-Glyceraldehyde 3-phosphate <=> D-Erythrose 4-phosphate + D-Xylulose 5-phosphate. Reaction R01067 (BLNIAS_01365), as in step 8 of reaction sequence 1.
8. D-Erythrose 4-phosphate + Glycerone phosphate <=> Sedoheptulose 1,7-bisphosphate. Sedoheptulose 1,7-bisphosphate <=> Glycerone phosphate + D-Erythrose 4-phosphate (R01829, EC 4.1.2.13). Catalysed by fructose-bisphosphate aldolase, class II: BLNIAS_02699.
9. From the product of step 7: D-Erythrose 4-phosphate + D-Fructose 6-phosphate <=> Sedoheptulose 7-phosphate + D-Glyceraldehyde 3-phosphate. Reaction R08575 (BLNIAS_01362), as in step 7 of reaction sequence 1.
10. From the product of step 8: Sedoheptulose 1,7-bisphosphate <=> Sedoheptulose 7-phosphate. Reaction R01845. No gene is listed for this step.
11. Sedoheptulose 7-phosphate + D-Glyceraldehyde 3-phosphate <=> D-Ribose 5-phosphate + D-Xylulose 5-phosphate. Reaction R01641 (BLNIAS_01365), as in step 6 of reaction sequence 1.
12. D-Ribose 5-phosphate <=> D-Ribulose 5-phosphate. Reaction R01056 (BLNIAS_00341), as in step 5 of reaction sequence 1.
13. From the product of step 11: D-Xylulose 5-phosphate <=> D-Ribulose 5-phosphate. Reaction R01529 (rpe), as in step 4 of reaction sequence 1.
14. D-Ribulose 5-phosphate <=> D-Ribulose 1,5-bisphosphate. Reaction R01523. No gene is listed for this step.

Further reactions:
* Acetyl-CoA <=> Malonyl-CoA. ATP + Acetyl-CoA + HCO3- <=> ADP + Orthophosphate + Malonyl-CoA (R00742, EC 6.4.1.2). Catalysed by acetyl-CoA/propionyl-CoA/long-chain acyl-CoA carboxylase, biotin carboxylase, biotin carboxyl carrier protein: BLNIAS_00201.
* Propanoyl-CoA <=> (S)-Methylmalonyl-CoA. ATP + Propanoyl-CoA + HCO3- <=> ADP + Orthophosphate + (S)-Methylmalonyl-CoA (R01859, EC 6.4.1.3). Catalysed by propionyl-CoA carboxylase beta subunit: BLNIAS_00204; acetyl-CoA/propionyl-CoA/long-chain acyl-CoA carboxylase, biotin carboxylase, biotin carboxyl carrier protein: BLNIAS_00201.
* Succinate <=> Fumarate. Quinone + Succinate <=> Hydroquinone + Fumarate (R02164, EC 1.3.5.1). Catalysed by succinate dehydrogenase flavoprotein subunit: BLNIAS_01767; succinate dehydrogenase iron-sulfur subunit: BLNIAS_01768.
* Acetaldehyde <=> Acetyl-CoA. Acetaldehyde + CoA + NAD+ <=> Acetyl-CoA + NADH + H+ (R00228, EC 1.2.1.10). Catalysed by acetaldehyde dehydrogenase / alcohol dehydrogenase: BLNIAS_00281.
* Phosphoenolpyruvate <=> Oxaloacetate. Orthophosphate + Oxaloacetate <=> H2O + Phosphoenolpyruvate + CO2 (R00345, EC 4.1.1.31). Catalysed by phosphoenolpyruvate carboxylase: ppc (BLNIAS_02776).
* Succinate <=> Succinyl-CoA. ATP + Succinate + CoA <=> ADP + Orthophosphate + Succinyl-CoA (R00405, EC 6.2.1.5). Catalysed by succinyl-CoA synthetase alpha subunit: BLNIAS_01388; succinyl-CoA synthetase beta subunit: BLNIAS_01386.
* 2-Oxoglutarate <=> Isocitrate. Isocitrate + NADP+ <=> 2-Oxoglutarate + CO2 + NADPH + H+ (R00267, EC 1.1.1.42). Catalysed by isocitrate dehydrogenase: BLNIAS_01297.
* Isocitrate <=> cis-Aconitate. Isocitrate <=> cis-Aconitate + H2O (R01900, EC 4.2.1.3). Catalysed by aconitate hydratase: BLNIAS_01104.
* cis-Aconitate <=> Citrate. Citrate <=> cis-Aconitate + H2O (R01325, EC 4.2.1.3). Catalysed by aconitate hydratase: BLNIAS_01104.
* Oxaloacetate + Acetyl-CoA <=> Citrate. Citrate + CoA <=> Acetyl-CoA + H2O + Oxaloacetate (R00351, EC 2.3.3.1). Catalysed by citrate synthase: BLNIAS_00560.
* Isocitrate <=> Oxalosuccinate. Isocitrate + NADP+ <=> Oxalosuccinate + NADPH + H+ (R01899, EC 1.1.1.42). Catalysed by isocitrate dehydrogenase: BLNIAS_01297.
* Oxalosuccinate <=> 2-Oxoglutarate. Oxalosuccinate <=> 2-Oxoglutarate + CO2 (R00268, EC 1.1.1.42). Catalysed by isocitrate dehydrogenase: BLNIAS_01297.
* 2-Oxoglutarate <=> L-Glutamate. L-Glutamate + NADP+ + H2O <=> 2-Oxoglutarate + Ammonia + NADPH + H+ (R00248, EC 1.4.1.13, 1.4.1.4). Catalysed by glutamate dehydrogenase (NADP+): BLNIAS_02811; glutamate synthase (NADPH) large chain: BLNIAS_01596; glutamate synthase (NADPH) small chain: gltD (BLNIAS_01595).
* Glycine <=> L-Serine. 5,10-Methylenetetrahydrofolate + Glycine + H2O <=> Tetrahydrofolate + L-Serine (R00945, EC 2.1.2.1). Catalysed by glycine hydroxymethyltransferase: BLNIAS_01911.
* D-Glycerate <=> 2-Phospho-D-glycerate. D-Glycerate + ATP <=> 2-Phospho-D-glycerate + ADP (R08572, EC 2.7.1.165). Catalysed by glycerate 2-kinase: BLNIAS_01612.
* 2-Phospho-D-glycerate <=> Phosphoenolpyruvate. 2-Phospho-D-glycerate <=> Phosphoenolpyruvate + H2O (R00658, EC 4.2.1.11). Catalysed by enolase 1/2/3: BLNIAS_01896.
* Formate + Tetrahydrofolate <=> 10-Formyltetrahydrofolate. Tetrahydrofolate + Formate + ATP <=> ADP + Orthophosphate + 10-Formyltetrahydrofolate (R00943, EC 6.3.4.3). Catalysed by formate--tetrahydrofolate ligase: BLNIAS_02584.
* 10-Formyltetrahydrofolate <=> 5,10-Methenyltetrahydrofolate. 5,10-Methenyltetrahydrofolate + H2O <=> 10-Formyltetrahydrofolate + H+ (R01655, EC 3.5.4.9). Catalysed by methylenetetrahydrofolate dehydrogenase (NADP+) / methenyltetrahydrofolate cyclohydrolase: BLNIAS_01854.
* 5,10-Methenyltetrahydrofolate <=> 5,10-Methylenetetrahydrofolate. 5,10-Methylenetetrahydrofolate + NADP+ <=> 5,10-Methenyltetrahydrofolate + NADPH (R01220, EC 1.5.1.5). Catalysed by methylenetetrahydrofolate dehydrogenase (NADP+) / methenyltetrahydrofolate cyclohydrolase: BLNIAS_01854.
* 5,10-Methylenetetrahydrofolate <=> 5-Methyltetrahydrofolate. 5-Methyltetrahydrofolate + NAD+ <=> 5,10-Methylenetetrahydrofolate + NADH + H+ (R07168, EC 1.5.1.54). Catalysed by methylenetetrahydrofolate reductase (NADH): BLNIAS_01548.
* L-Aspartate <=> 4-Phospho-L-aspartate. ATP + L-Aspartate <=> ADP + 4-Phospho-L-aspartate (R00480, EC 2.7.2.4). Catalysed by aspartate kinase: BLNIAS_02608.
* 4-Phospho-L-aspartate <=> L-Aspartate 4-semialdehyde. L-Aspartate 4-semialdehyde + Orthophosphate + NADP+ <=> 4-Phospho-L-aspartate + NADPH + H+ (R02291, EC 1.2.1.11). Catalysed by aspartate-semialdehyde dehydrogenase: BLNIAS_02604.
* L-Ribulose 5-phosphate <=> D-Xylulose 5-phosphate (R05850, EC 5.1.3.4). Catalysed by L-ribulose-5-phosphate 4-epimerase: BLNIAS_02307.
* (Z)-But-2-ene-1,2,3-tricarboxylate <=> (2S,3R)-3-Hydroxybutane-1,2,3-tricarboxylate. (2S,3R)-3-Hydroxybutane-1,2,3-tricarboxylate <=> (Z)-But-2-ene-1,2,3-tricarboxylate + H2O (R04425, EC 4.2.1.99). Catalysed by aconitate hydratase A / 2-methylisocitrate dehydratase: BLNIAS_01104.
* Acetaldehyde <=> Acetate. Acetaldehyde + NAD+ + H2O <=> Acetate + NADH + H+ (R00710, EC 1.2.1.3). Catalysed by aldehyde dehydrogenase (NAD+): BLNIAS_02057.
* Ethylene glycol <=> Glycolaldehyde. Ethylene glycol + NAD+ <=> Glycolaldehyde + NADH + H+ (R01781, EC 1.1.1.77). Catalysed by lactaldehyde reductase: dhaT (BLNIAS_00456).
* Pyruvate <=> Phosphoenolpyruvate. ATP + Pyruvate <=> ADP + Phosphoenolpyruvate (R00200, EC 2.7.1.40). Catalysed by pyruvate kinase: BLNIAS_01846.
* Pyruvate <=> Acetyl-CoA. Pyruvate + CoA + NAD+ <=> Acetyl-CoA + CO2 + NADH + H+ (R00209, EC 1.2.1.104). Catalysed by dihydrolipoyl dehydrogenase: BLNIAS_01976.
* Pyruvate <=> Acetyl-CoA. Acetyl-CoA + Formate <=> CoA + Pyruvate (R00212, EC 2.3.1.54). Catalysed by formate C-acetyltransferase: BLNIAS_01786.
* L-Glutamate <=> L-Glutamine. 2 L-Glutamate + NADP+ <=> L-Glutamine + 2-Oxoglutarate + NADPH + H+ (R00114, EC 1.4.1.13). Catalysed by glutamate synthase (NADPH) large chain: BLNIAS_01596; glutamate synthase (NADPH) small chain: gltD.
* 2-Oxoglutarate <=> Succinyl-CoA. 2-Oxoglutarate + CoA + NAD+ <=> Succinyl-CoA + CO2 + NADH + H+ (R08549, EC 1.2.1.105). Catalysed by dihydrolipoyl dehydrogenase: BLNIAS_01976.
* L-Glutamate <=> L-Glutamyl-tRNA(Glu). tRNA(Glu) + L-Glutamate + ATP <=> L-Glutamyl-tRNA(Glu) + Diphosphate + AMP (R05578, EC 6.1.1.17). Catalysed by glutamyl-tRNA synthetase: gltX1 (BLNIAS_02567).
* 3-Phospho-D-glycerate <=> 3-Phosphonooxypyruvate. 3-Phospho-D-glycerate + NAD+ <=> 3-Phosphonooxypyruvate + NADH + H+ (R01513, EC 1.1.1.95). Catalysed by D-3-phosphoglycerate dehydrogenase / 2-oxoglutarate reductase: BLNIAS_00982.
* D-Fructose 6-phosphate <=> D-Erythrose 4-phosphate. D-Fructose 6-phosphate + Orthophosphate <=> Acetyl phosphate + D-Erythrose 4-phosphate + H2O (R00761, EC 4.1.2.22). Catalysed by xylulose-5-phosphate/fructose-6-phosphate phosphoketolase: BLNIAS_01797.
* D-Ribose 5-phosphate <=> 5-Phospho-alpha-D-ribose 1-diphosphate. ATP + D-Ribose 5-phosphate <=> AMP + 5-Phospho-alpha-D-ribose 1-diphosphate (R01049, EC 2.7.6.1). Catalysed by ribose-phosphate pyrophosphokinase: prsA2 (BLNIAS_01811), BLNIAS_02501.
* L-Serine <=> 5,10-Methylenetetrahydromethanopterin. L-Serine + 5,6,7,8-Tetrahydromethanopterin <=> 5,10-Methylenetetrahydromethanopterin + Glycine + H2O (R09099, EC 2.1.2.1). Catalysed by glycine hydroxymethyltransferase: BLNIAS_01911.
* 2-Phospho-D-glycerate <=> 3-Phospho-D-glycerate (R01518, EC 5.4.2.11). Catalysed by 2,3-bisphosphoglycerate-dependent phosphoglycerate mutase: BLNIAS_00391, BLNIAS_01195.
* alpha-D-Glucose 6-phosphate <=> beta-D-Fructose 6-phosphate (R02740, EC 5.3.1.9). Catalysed by glucose-6-phosphate isomerase: BLNIAS_02315.
* D-Gluconic acid <=> 6-Phospho-D-gluconate. ATP + D-Gluconic acid <=> ADP + 6-Phospho-D-gluconate (R01737, EC 2.7.1.12). Catalysed by gluconokinase: BLNIAS_02794.
* L-Aspartate 4-semialdehyde <=> (2S,4S)-4-Hydroxy-2,3,4,5-tetrahydrodipicolinate. L-Aspartate 4-semialdehyde + Pyruvate <=> (2S,4S)-4-Hydroxy-2,3,4,5-tetrahydrodipicolinate + H2O (R10147, EC 4.3.3.7). Catalysed by 4-hydroxy-tetrahydrodipicolinate synthase: BLNIAS_02171.
* Ammonia <=> L-Glutamine. ATP + L-Glutamate + Ammonia <=> ADP + Orthophosphate + L-Glutamine (R00253, EC 6.3.1.2). Catalysed by glutamine synthetase: BLNIAS_00961, BLNIAS_01978.
* Acrylic acid <=> Acrylamide. Acrylic acid + Ammonia <=> Acrylamide + H2O (R05551, EC 3.5.1.4). Catalysed by amidase: BLNIAS_00608.
* O-Succinyl-L-homoserine + Hydrogen sulfide <=> L-Homocysteine + Succinate (R01288, EC 2.5.1.48). Catalysed by cystathionine gamma-synthase: BLNIAS_02109.
* Thiosulfate <=> Sulfite. Thiosulfate + Cyanide ion <=> Sulfite + Thiocyanate (R01931, EC 2.8.1.1). Catalysed by thiosulfate sulfurtransferase: BLNIAS_01943.
* D-Glucose 1-phosphate <=> UDP-glucose. UTP + D-Glucose 1-phosphate <=> Diphosphate + UDP-glucose (R00289, EC 2.7.7.9). Catalysed by UTP--glucose-1-phosphate uridylyltransferase: BLNIAS_01400.
* O-Phospho-L-serine <=> L-Serine. O-Phospho-L-serine + H2O <=> L-Serine + Orthophosphate (R00582, EC 3.1.3.3). Catalysed by phosphoserine phosphatase: BLNIAS_00668.
* Ethanol <=> Acetaldehyde. Ethanol + NAD+ <=> Acetaldehyde + NADH + H+ (R00754, EC 1.1.1.1). Catalysed by acetaldehyde dehydrogenase / alcohol dehydrogenase: BLNIAS_00281.
* D-Fructose 1-phosphate <=> Glycerone phosphate. D-Fructose 1-phosphate <=> Glycerone phosphate + D-Glyceraldehyde (R02568, EC 4.1.2.13). Catalysed by fructose-bisphosphate aldolase, class II: BLNIAS_02699.
* alpha-D-Glucose <=> beta-D-Glucose (R01602, EC 5.1.3.3). Catalysed by aldose 1-epimerase: BLNIAS_01047, BLNIAS_01049.
* beta-D-Glucose <=> beta-D-Glucose 6-phosphate. ATP + beta-D-Glucose <=> ADP + beta-D-Glucose 6-phosphate (R01600, EC 2.7.1.2). Catalysed by glucokinase: BLNIAS_00479, BLNIAS_01019.
* beta-D-Glucose <=> beta-D-Glucose 6-phosphate. Polyphosphate + beta-D-Glucose <=> Polyphosphate + beta-D-Glucose 6-phosphate (R02187, EC 2.7.1.63). Catalysed by polyphosphate glucokinase: BLNIAS_00781.
* alpha-D-Glucose <=> alpha-D-Glucose 6-phosphate. ATP + alpha-D-Glucose <=> ADP + alpha-D-Glucose 6-phosphate (R01786, EC 2.7.1.2). Catalysed by glucokinase: BLNIAS_00479, BLNIAS_01019.
* alpha-D-Glucose <=> alpha-D-Glucose 6-phosphate. Polyphosphate + alpha-D-Glucose <=> Polyphosphate + alpha-D-Glucose 6-phosphate (R02189, EC 2.7.1.63). Catalysed by polyphosphate glucokinase: BLNIAS_00781.
* D-Glucose 1-phosphate <=> alpha-D-Glucose 6-phosphate (R00959, EC 5.4.2.2). Catalysed by phosphoglucomutase: BLNIAS_00353.
* Butanal <=> Butanoyl-CoA. Butanal + CoA + NAD+ <=> Butanoyl-CoA + NADH + H+ (R01172, EC 1.2.1.10). Catalysed by acetaldehyde dehydrogenase / alcohol dehydrogenase: BLNIAS_00281.
* Pyridoxine <=> Pyridoxal. Pyridoxine + NADP+ <=> Pyridoxal + NADPH + H+ (R01708, EC 1.1.1.65). Catalysed by pyridoxine 4-dehydrogenase: BLNIAS_01898, BLNIAS_02364.
* L-Homoserine <=> O-Phospho-L-homoserine. ATP + L-Homoserine <=> ADP + O-Phospho-L-homoserine (R01771, EC 2.7.1.39). Catalysed by homoserine kinase: BLNIAS_00158.
* O-Phospho-L-homoserine <=> L-Threonine. O-Phospho-L-homoserine + H2O <=> L-Threonine + Orthophosphate (R01466, EC 4.2.3.1). Catalysed by threonine synthase: BLNIAS_01910.
* L-Threonine <=> Glycine. L-Threonine <=> Glycine + Acetaldehyde (R00751, EC 4.1.2.48). Catalysed by threonine aldolase: BLNIAS_02019.
* L-Homoserine <=> L-Aspartate 4-semialdehyde. L-Homoserine + NAD+ <=> L-Aspartate 4-semialdehyde + NADH + H+ (R01773, EC 1.1.1.3). Catalysed by homoserine dehydrogenase: BLNIAS_00156.
* L-Homoserine <=> L-Aspartate 4-semialdehyde. L-Homoserine + NADP+ <=> L-Aspartate 4-semialdehyde + NADPH + H+ (R01775, EC 1.1.1.3). Catalysed by homoserine dehydrogenase: BLNIAS_00156.
* L-Homoserine <=> O-Succinyl-L-homoserine. Succinyl-CoA + L-Homoserine <=> CoA + O-Succinyl-L-homoserine (R01777, EC 2.3.1.46). Catalysed by homoserine O-succinyltransferase/O-acetyltransferase: metA (BLNIAS_02445).
* Pectin <=> Pectate. Pectin + n H2O <=> n Methanol + Pectate (R02362, EC 3.1.1.11). Catalysed by pectinesterase: BLNIAS_02814.
* (S)-Lactate <=> Pyruvate. (S)-Lactate + NAD+ <=> Pyruvate + NADH + H+ (R00703, EC 1.1.1.27). Catalysed by L-lactate dehydrogenase: BLNIAS_00973, BLNIAS_01353.
* N-Succinyl-LL-2,6-diaminoheptanedioate <=> LL-2,6-Diaminoheptanedioate. N-Succinyl-LL-2,6-diaminoheptanedioate + H2O <=> Succinate + LL-2,6-Diaminoheptanedioate (R02734, EC 3.5.1.18). Catalysed by succinyl-diaminopimelate desuccinylase: argE2 (BLNIAS_00171).
* LL-2,6-Diaminoheptanedioate <=> meso-2,6-Diaminoheptanedioate (R02735, EC 5.1.1.7). Catalysed by diaminopimelate epimerase: BLNIAS_00847.
* meso-2,6-Diaminoheptanedioate <=> L-Lysine. meso-2,6-Diaminoheptanedioate <=> L-Lysine + CO2 (R00451, EC 4.1.1.20). Catalysed by diaminopimelate decarboxylase: lysA (BLNIAS_00155).
* O-Phospho-L-serine <=> 3-Phosphonooxypyruvate. O-Phospho-L-serine + 2-Oxoglutarate <=> 3-Phosphonooxypyruvate + L-Glutamate (R04173, EC 2.6.1.52). Catalysed by phosphoserine aminotransferase: BLNIAS_00397.
* 2,3,4,5-Tetrahydrodipicolinate <=> (2S,4S)-4-Hydroxy-2,3,4,5-tetrahydrodipicolinate. 2,3,4,5-Tetrahydrodipicolinate + NAD+ + H2O <=> (2S,4S)-4-Hydroxy-2,3,4,5-tetrahydrodipicolinate + NADH + H+ (R04198, EC 1.17.1.8). Catalysed by 4-hydroxy-tetrahydrodipicolinate reductase: BLNIAS_02173.
* 2,3,4,5-Tetrahydrodipicolinate <=> (2S,4S)-4-Hydroxy-2,3,4,5-tetrahydrodipicolinate. 2,3,4,5-Tetrahydrodipicolinate + NADP+ + H2O <=> (2S,4S)-4-Hydroxy-2,3,4,5-tetrahydrodipicolinate + NADPH + H+ (R04199, EC 1.17.1.8). Catalysed by 4-hydroxy-tetrahydrodipicolinate reductase: BLNIAS_02173.
* 2,3,4,5-Tetrahydrodipicolinate <=> N-Succinyl-2-L-amino-6-oxoheptanedioate. Succinyl-CoA + 2,3,4,5-Tetrahydrodipicolinate + H2O <=> CoA + N-Succinyl-2-L-amino-6-oxoheptanedioate (R04365, EC 2.3.1.117). Catalysed by 2,3,4,5-tetrahydropyridine-2,6-dicarboxylate N-succinyltransferase: BLNIAS_00562.
* N-Succinyl-LL-2,6-diaminoheptanedioate <=> N-Succinyl-2-L-amino-6-oxoheptanedioate. N-Succinyl-LL-2,6-diaminoheptanedioate + 2-Oxoglutarate <=> N-Succinyl-2-L-amino-6-oxoheptanedioate + L-Glutamate (R04475, EC 2.6.1.17). Catalysed by acetylornithine/N-succinyldiaminopimelate aminotransferase: BLNIAS_01956.
* Chloroacetaldehyde <=> Chloroacetic acid. Chloroacetaldehyde + NAD+ + H2O <=> Chloroacetic acid + NADH + H+ (R05286, EC 1.2.1.3). Catalysed by aldehyde dehydrogenase (NAD+): BLNIAS_02057.
* trans-3-Chloro-2-propene-1-ol <=> trans-3-Chloroallyl aldehyde. trans-3-Chloro-2-propene-1-ol + NAD+ <=> trans-3-Chloroallyl aldehyde + NADH + H+ (R05233, EC 1.1.1.1). Catalysed by acetaldehyde dehydrogenase / alcohol dehydrogenase: BLNIAS_00281.
* trans-3-Chloroallyl aldehyde <=> trans-3-Chloroacrylic acid. trans-3-Chloroallyl aldehyde + H2O <=> trans-3-Chloroacrylic acid + 2 H+ (R05237, EC 1.2.1.3). Catalysed by aldehyde dehydrogenase (NAD+): BLNIAS_02057.
* cis-3-Chloro-2-propene-1-ol <=> cis-3-Chloroallyl aldehyde. cis-3-Chloro-2-propene-1-ol + NAD+ <=> cis-3-Chloroallyl aldehyde + NADH + H+ (R05234, EC 1.1.1.1). Catalysed by acetaldehyde dehydrogenase / alcohol dehydrogenase: BLNIAS_00281.
* cis-3-Chloroallyl aldehyde <=> cis-3-Chloroacrylic acid. cis-3-Chloroallyl aldehyde + H2O <=> cis-3-Chloroacrylic acid + 2 H+ (R05238, EC 1.2.1.3). Catalysed by aldehyde dehydrogenase (NAD+): BLNIAS_02057.
* 1-Hydroxymethylnaphthalene <=> 1-Naphthaldehyde. 1-Hydroxymethylnaphthalene + NAD+ <=> 1-Naphthaldehyde + NADH + H+ (R06917, EC 1.1.1.1). Catalysed by acetaldehyde dehydrogenase / alcohol dehydrogenase: BLNIAS_00281.
* (2-Naphthyl)methanol <=> 2-Naphthaldehyde. (2-Naphthyl)methanol + NAD+ <=> 2-Naphthaldehyde + NADH + H+ (R06927, EC 1.1.1.1). Catalysed by acetaldehyde dehydrogenase / alcohol dehydrogenase: BLNIAS_00281.
* 2-Phenylacetamide <=> Phenylacetic acid. 2-Phenylacetamide + H2O <=> Phenylacetic acid + Ammonia (R02540, EC 3.5.1.4). Catalysed by amidase: BLNIAS_00608.
* Benzamide <=> Benzoate. Benzamide + H2O <=> Benzoate + Ammonia (R05590, EC 3.5.1.4). Catalysed by amidase: BLNIAS_00608.

This pathway is Microbial metabolism in diverse environments - Bifidobacterium longum subsp. longum KACC 91563.
KEGG pathway blk01120
Class: Pathway map

Modules complete in this genome:
* Pentose phosphate pathway (Pentose phosphate cycle) (M00004)
* Pentose phosphate pathway, oxidative phase, glucose-6P => ribulose-5P (M00006)
* Pentose phosphate pathway, non-oxidative phase, fructose-6P => ribose-5P (M00007)
* Phosphate acetyltransferase-acetate kinase pathway, acetyl-CoA => acetate (M00579)
